AGORA2 Enterobacter cloacae EcWSU1: Phenylalanine metabolism
Organism: Enterobacter cloacae EcWSU1
16 reactions and 30 genes.

- D-Erythrose 4-phosphate + H2O + Phosphoenolpyruvate -> 2-Dehydro-3-deoxy-D-arabino-heptonate 7-phosphate + phosphate in the cytosol. 3-deoxy-D-arabino-heptulosonate 7-phosphate synthetase (EC 4.1.2.15), encoded by (g.23417.CDS.3223 or g.23417.CDS.1541 or g.23417.CDS.1234) and unknown genes. MetaNetX MNXR1486.
- 2-Dehydro-3-deoxy-D-arabino-heptonate 7-phosphate -> 3-Dehydroquinate + phosphate in the cytosol. 3-dehydroquinate synthase (EC 4.2.3.4), encoded by g.23417.CDS.4398. MetaNetX MNXR1594.
- 3-Dehydroquinate -> 3-Dehydroshikimate + H2O in the cytosol. 3-dehydroquinate dehydratase, irreversible (EC 4.2.1.10), encoded by g.23417.CDS.3818. MetaNetX MNXR55233.
- 3-Dehydroshikimate + H+ + NADPH <-> NADP+ + Shikimate in the cytosol. shikimate dehydrogenase (EC 1.1.1.25), encoded by g.23417.CDS.3064. MetaNetX MNXR55917.
- ATP + Shikimate -> ADP + H+ + Shikimate 5-phosphate in the cytosol. shikimate kinase (EC 2.7.1.71), encoded by 1045856.3.4065_1.peg or 1045856.3.878_3.peg. MetaNetX MNXR4842.
- Phosphoenolpyruvate + Shikimate 5-phosphate <-> 5-O-(1-Carboxyvinyl)-3-phosphoshikimate + phosphate in the cytosol. 3-phosphoshikimate 1-carboxyvinyltransferase (EC 2.5.1.19), encoded by 1045856.3.1445.peg. MetaNetX MNXR4464.
- 5-O-(1-Carboxyvinyl)-3-phosphoshikimate -> chorismate + phosphate in the cytosol. chorismate synthase (EC 4.2.3.5), encoded by 1045856.3.3132_9.peg. MetaNetX MNXR1160.
- chorismate -> Prephenate in the cytosol. chorismate mutase (EC 5.4.99.5), encoded by 1045856.3.3325_10_13.peg or 1045856.3.3327_10_23.peg. MetaNetX MNXR1159.
- L-Arogenate + Oxaloacetate <-> L-aspartate + Prephenate in the cytosol. L-arogenate:2-oxoglutarate aminotransferase (EC 2.6.1.57), encoded by 1045856.3.1054_21.peg or 1045856.3.1465_21.peg or 1045856.3.1908_21.peg or 1045856.3.2071_21.peg or 1045856.3.2335_21.peg or 1045856.3.262_16.peg or 1045856.3.2878_20.peg or 1045856.3.3842_21.peg or 1045856.3.4477_21.peg or 1045856.3.509_21.peg or 1045856.3.512_21.peg or 1045856.3.949_21.peg or 1045856.3.959_21.peg. MetaNetX MNXR8691.
- H+ + Prephenate -> CO2 + H2O + keto-phenylpyruvate in the cytosol. prephenate dehydratase (EC 4.2.1.51), encoded by 1045856.3.3325_10_13.peg. MetaNetX MNXR4404.
- 2-Oxoglutarate + L-phenylalanine <-> L-glutamate + keto-phenylpyruvate in the cytosol. Phenylalanine Transaminase (EC 2.6.1.1, 2.6.1.42, 2.6.1.5, 2.6.1.57, 2.6.1.58, 2.6.1.9), encoded by 1045856.3.1054_21.peg or 1045856.3.1465_21.peg or 1045856.3.1908_21.peg or 1045856.3.2071_21.peg or 1045856.3.2335_21.peg or 1045856.3.262_16.peg or 1045856.3.2878_20.peg or 1045856.3.3842_21.peg or 1045856.3.4477_21.peg or 1045856.3.509_21.peg or 1045856.3.512_21.peg or 1045856.3.949_21.peg or 1045856.3.959_21.peg. Rhea 25155; KEGG R00694; MetaNetX MNXR102631.
- H+ + L-phenylalanine -> CO2 + 2-phenylethanamine in the cytosol. L-Phenylalanine Carboxy-Lyase (EC 4.1.1.28, 4.1.1.53), encoded by g.23417.CDS.4028. Rhea 19720; KEGG R00699; MetaNetX MNXR102650.
- H+ + NADH + O2 + Phenylpropanoate -> cis-3-(3-carboxyethyl)-3,5-cyclohexadiene-1,2-diol + NAD+ in the cytosol. Phenylpropanoate Dioxygenase (EC 1.14.12.19), encoded by unknown gene and g.23417.CDS.3881. MetaNetX MNXR4410.
- Pyrroloquinoline-quinone + Quinate -> 3-Dehydroquinate + Reduced pyrroloquinoline-quinone in the cytosol. Quinate:pyrroloquinoline-quinone 5-oxidoreductase (EC 1.1.99.25), encoded by g.23417.CDS.2746. MetaNetX MNXR84091.
- H2O + NAD+ + phenylacetaldehyde -> 2 H+ + NADH + phenylacetate in the cytosol. Phenylacetaldehyde:NAD+ Oxidoreductase Phenylalanine Metabolism Styrene Degradation (EC 1.2.1.5), encoded by g.23417.CDS.1608. MetaNetX MNXR652.
- ATP + CoA + phenylacetate -> AMP + phenylacetyl-CoA(4-) + Diphosphate in the cytosol. Phenylacetate Coenzyme A Ligase (EC 6.2.1.30), encoded by g.23417.CDS.1442. Rhea 20959; KEGG R02539; MetaNetX MNXR102315.